AGORA2 Escherichia coli BCE007 MS 11: Inositol phosphate metabolism
Organism: Escherichia coli BCE007 MS 11
9 reactions and 9 genes.

reaction | equation | compartment | EC | gene rule | PMID
1-Phosphatidyl-1D-Myo-Inositol-3, 4-Bisphosphate 4-Phosphohydrolase | Water + 1-phosphatidyl-1D-myo-inositol 3,4-bisphosphate(5-) -> 1-phosphatidyl-1D-myo-inositol 3-phosphate(3-) + hydrogenphosphate | cytosol | 3.1.3.66 | ECBCE007MS11_RS02780 | -
Inositol-1, 4, 5-Trisphosphate 3-Kinase | ATP + 1D-myo-inositol 1,4,5-trisphosphate(6-) -> ADP + proton + 1D-myo-inositol 1,3,4,5-tetrakisphosphate(8-) | cytosol | - | WP_000570539.1 or ECBCE007MS11_RS19215 | -
Myo-Inositol 1-Phosphatase | Water + 1D-myo-inositol 1-phosphate(2-) -> myo-inositol + hydrogenphosphate | cytosol | 3.1.3.25 | ECBCE007MS11_RS11650 | -
Inositol-3, 4-Bisphosphate 4-Phosphatase | Water + 1D-myo-Inositol 3,4-bisphosphate -> 1D-myo-inositol 3-phosphate(2-) + hydrogenphosphate | cytosol | 3.1.3.66 | ECBCE007MS11_RS02780 | -
Myo-Inositol 3-Phosphatase | Water + 1D-myo-inositol 3-phosphate(2-) -> myo-inositol + hydrogenphosphate | cytosol | 3.1.3.25 | ECBCE007MS11_RS11650 | -
Myo-Inositol 4-Phosphatase | Water + 1D-myo-inositol 4-phosphate(2-) -> myo-inositol + hydrogenphosphate | cytosol | 3.1.3.25 | ECBCE007MS11_RS11650 | -
myo-Inositol-hexakisphosphate 6-phosphohydrolase | Water + myo-inositol hexakisphosphate(12-) <-> myo-inositol 1,3,4,5,6-pentakisphosphate(10-) + hydrogenphosphate | cytosol | - | WP_001132972.1 or ECBCE007MS11_RS24400 | -
Phosphatidylinositol-3,4,5-trisphosphate 3-phosphohydrolase | Water + 1-phosphatidyl-1D-myo-inositol 3,4,5-trisphosphate(7-) <-> phosphatidylinositol 4,5-bisphosphate + hydrogenphosphate | cytosol | - | WP_000491514.1 | -
ATP:1-phosphatidyl-1D-myo-inositol-4-phosphate 5-phosphotransferase | ATP + 1-phosphatidyl-1D-myo-inositol 4-phosphate(3-) <-> ADP + proton + phosphatidylinositol 4,5-bisphosphate | cytosol | - | WP_000818618.1 or WP_000193393.1 | -